Gut microbiome atlas model msp_0405: genome-scale metabolic model of Ruminococcus sp. CAG:403 (metagenomic species pangenome msp_0405)
An automatically built model of a metagenomic species pangenome from the Human Gut Microbiome Atlas. It has no gene rules.

The model has 1376 reactions, 1354 metabolites and 0 genes. Metabolites by compartment: cytosol 1211, boundary 142, extracellularC 1.
The model file names no subsystems; reactions are grouped by the subsystem or pathway that their identifiers have in BiGG, VMH, KEGG or MetaCyc, so a group may be only a fragment of its pathway.

Subsystems (reactions, genes):
- Reactions with no subsystem: 365, 0
- Transport: 153, 0
- Exchange and demand reactions: 133, 0
- Purine metabolism: 57, 0
- Pyrimidine metabolism: 41, 0
- Fatty acid biosynthesis: 37, 0
- Cysteine and methionine metabolism: 25, 0
- Glycolysis / Gluconeogenesis: 22, 0
- Arginine and proline metabolism: 20, 0
- Phenylalanine, tyrosine and tryptophan biosynthesis: 18, 0
- Aminoacyl-tRNA biosynthesis: 17, 0
- Glycine, serine and threonine metabolism: 16, 0
- Terpenoid backbone biosynthesis: 16, 0
- Porphyrin and chlorophyll metabolism: 15, 0
- Lysine biosynthesis: 15, 0
- Nicotinate and nicotinamide metabolism: 14, 0
- Glycerophospholipid metabolism: 14, 0
- Starch and sucrose metabolism: 13, 0
- Pantothenate and CoA biosynthesis: 12, 0
- Alanine, aspartate and glutamate metabolism: 12, 0
- Valine, leucine and isoleucine biosynthesis: 12, 0
- Pyruvate metabolism: 11, 0
- Fructose and mannose metabolism: 11, 0
- Drug metabolism - other enzymes: 11, 0
- Amino sugar and nucleotide sugar metabolism: 10, 0
- Riboflavin metabolism: 10, 0
- Galactose metabolism: 10, 0
- Pentose phosphate pathway: 10, 0
- Butanoate metabolism: 10, 0
- Citrate cycle (TCA cycle): 9, 0
- Pentose and glucuronate interconversions: 9, 0
- Folate biosynthesis: 9, 0
- Thiamine metabolism: 9, 0
- Ubiquinone and other terpenoid-quinone biosynthesis: 9, 0
- Propanoate metabolism: 9, 0
- One carbon pool by folate: 9, 0
- Histidine metabolism: 9, 0
- Glutathione metabolism: 8, 0
- Glyoxylate and dicarboxylate metabolism: 8, 0
- Peptidoglycan biosynthesis: 8, 0
- Streptomycin biosynthesis: 7, 0
- Tryptophan metabolism: 7, 0
- Valine, leucine and isoleucine degradation: 7, 0
- Methane metabolism: 6, 0
- Glycerolipid metabolism: 6, 0
- Sphingolipid metabolism: 6, 0
- Selenocompound metabolism: 6, 0
- Vitamin B6 metabolism: 5, 0
- Cyanoamino acid metabolism: 5, 0
- Nitrogen metabolism: 4, 0
- Phenylalanine metabolism: 4, 0
- Lysine degradation: 4, 0
- Sulfur metabolism: 4, 0
- Benzoate degradation: 4, 0
- Primary bile acid biosynthesis: 4, 0
- Aminobenzoate degradation: 4, 0
- Steroid hormone biosynthesis: 4, 0
- D-Glutamine and D-glutamate metabolism: 3, 0
- Carbon fixation in photosynthetic organisms: 3, 0
- Inositol phosphate metabolism: 3, 0
- Fatty Acid Degradation: 3, 0
- alpha-Linolenic acid metabolism: 3, 0
- Taurine and hypotaurine metabolism: 2, 0
- D-Alanine metabolism: 2, 0
- Synthesis and degradation of ketone bodies: 2, 0
- beta-Alanine metabolism: 2, 0
- Biotin metabolism: 2, 0
- L-idonate degradation: 2, 0
- Tyrosine metabolism: 2, 0
- Styrene degradation: 2, 0
- Butirosin and neomycin biosynthesis: 2, 0
- Biosynthesis of vancomycin group antibiotics: 2, 0
- Naphthalene degradation: 2, 0
- Arachidonic acid metabolism: 2, 0
- adenosylcobalamin biosynthesis II (aerobic): 2, 0
- Ether lipid metabolism: 2, 0
- Ascorbate and aldarate metabolism: 2, 0
- Chloroalkane and chloroalkene degradation: 2, 0
- (aminomethyl)phosphonate degradation: 1, 0
- pyruvate fermentation to acetate and lactate I: 1, 0
- superoxide radicals degradation: 1, 0
- superpathway of chorismate metabolism: 1, 0
- S-methyl-5-thio-alpha-D-ribose 1-phosphate degradation II: 1, 0
- beta-alanine biosynthesis II: 1, 0
- glycerol degradation V: 1, 0
- succinoglycan biosynthesis: 1, 0
- sedoheptulose bisphosphate bypass: 1, 0
- L-lysine biosynthesis I: 1, 0
- superpathway of seleno-compound metabolism: 1, 0
- D-Arginine and D-ornithine metabolism: 1, 0
- lactose degradation II: 1, 0
- Phenylpropanoid biosynthesis: 1, 0
- Dioxin degradation: 1, 0
- Xylene degradation: 1, 0
- Biosynthesis of ansamycins: 1, 0
- Biosynthesis of siderophore group nonribosomal peptides: 1, 0
- Metabolism of xenobiotics by cytochrome P450: 1, 0
- glycine betaine biosynthesis IV (from glycine): 1, 0
- long-chain fatty acid activation: 1, 0
- N-Glycan biosynthesis: 1, 0
- S-adenosyl-L-methionine cycle I: 1, 0
- Fatty acid elongation: 1, 0
- Glycosphingolipid biosynthesis - ganglio series: 1, 0
- UREA CYCLE: 1, 0
- vancomycin resistance I: 1, 0
- Biosynthesis of unsaturated fatty acids: 1, 0
- superpathway of fatty acid biosynthesis II (plant): 1, 0
- superpathway of branched chain amino acid biosynthesis: 1, 0
- spermine and spermidine degradation I: 1, 0
- superpathway of phospholipid biosynthesis I (bacteria): 1, 0
- Retinol metabolism: 1, 0
- Phosphonate and phosphinate metabolism: 1, 0
- ATP biosynthesis: 1, 0
- L-leucine degradation I: 1, 0

Biomass reaction Biomass_Bacteria: 54.613 H2O + 59.98 ATP + 0.001787 NAD + 4.5e-05 NADH + 0.000335 NADPH + 0.000112 NADP + 0.000168 CoA + 0.01128 NH3 + 0.000223 FAD + 0.000223 Pyridoxal phosphate + 0.000223 S-Adenosyl-L-methionine + 0.000279 Acetyl-CoA + 0.2557 L-Glutamate + 0.000223 Heme + 0.003008 Mn2+ + 0.5953 Glycine + 0.003008 Zn2+ + 0.4991 L-Alanine + 0.2091 GTP + 0.3334 L-Lysine + 0.2342 L-Aspartate + 0.000223 GSH + 0.00376 Sulfate + 0.2874 L-Arginine + 0.1298 CTP + 0.2557 L-Glutamine + 0.2097 L-Serine + 0.000223 TPP + 0.003008 Cu2+ + 0.1493 L-Methionine + 0.1401 UTP + 0.004512 Ca2+ + 0.05523 L-Tryptophan + 0.18 L-Phenylalanine + 0.134 L-Tyrosine + 3.1e-05 Malonyl-CoA + 9.8e-05 Succinyl-CoA + 0.08899 L-Cysteine + 0.000223 Tetrahydrofolate + 0.004512 Cl- + 0.4378 L-Leucine + 0.02481 dATP + 0.03327 Putrescine + 0.0921 L-Histidine + 0.000223 5-10-Methylenetetrahydrofolate + 0.2148 L-Proline + 0.2342 L-Asparagine + 0.003008 Co2+ + 0.4119 L-Valine + 0.2465 L-Threonine + 0.000223 10-Formyltetrahydrofolate + 0.000223 Chorismate + 0.000223 Riboflavin + 0.02561 dGTP + 0.007519 Mg + 0.006744 Spermidine + 0.2823 L-Isoleucine + 0.000223 5-Methyltetrahydrofolate + 0.02561 dCTP + 0.02481 TTP + 0.000223 Siroheme + 5.5e-05 Bactoprenyl diphosphate + 0.006767 Fe2+ + 0.006767 fe3 + 0.001345 two linked disacharide tripeptide murein units (uncrosslinked, middle of chain) + 0.000605 two disacharide linked murein units, tripeptide crosslinked tetrapeptide (A2pm->D-ala) (middle of chain) + 0.005381 two linked disacharide tetrapeptide murein units (uncrosslinked, middle of chain) + 0.005448 two disacharide linked murein units, tetrapeptide corsslinked tetrapeptide (A2pm->D-ala) (middle of chain) + 0.000673 three disacharide linked murein units (tetrapeptide crosslinked tetrapeptide (A2pm->D-ala) & tetrapeptide corsslinked tetrapeptide (A2pm->D-ala)) (middle of chain) => 59.81 ADP + 58.8062 Phosphate + 0.7498 PPi + 59.81 H+ + Biomass